One subsystem of pairedModel_Abiotrophia_defectiva_ATCC_49176_Acidaminococcus_fermentans_DSM_20731 (dwelkie/iJB785-Matlab-2016-PNAS), a genome-scale metabolic model of Abiotrophia defectiva ATCC 49176: 31 reactions and 19 genes.

1. geranylgeranyltransferase
   2 Abiotrophia_defectiva_ATCC_49176_ggdp <-> Abiotrophia_defectiva_ATCC_49176_ppi + Abiotrophia_defectiva_ATCC_49176_pphtd  (cytosol)
   Genes: 592010.4.peg.2440

2. geranylgeranyltransferase
   Abiotrophia_defectiva_ATCC_49176_pphtd <-> Abiotrophia_defectiva_ATCC_49176_ppi + Abiotrophia_defectiva_ATCC_49176_phytn  (cytosol)
   Genes: 592010.4.peg.2440

3. geranylgeranyltransferase
   Abiotrophia_defectiva_ATCC_49176_pphtd <-> Abiotrophia_defectiva_ATCC_49176_ppi + Abiotrophia_defectiva_ATCC_49176_15phytn  (cytosol)
   Genes: 592010.4.peg.2440

4. 4-(cytidine 5-diphospho)-2-C-methyl-D-erythritol kinase
   Abiotrophia_defectiva_ATCC_49176_atp + Abiotrophia_defectiva_ATCC_49176_4c2me -> Abiotrophia_defectiva_ATCC_49176_h + Abiotrophia_defectiva_ATCC_49176_adp + Abiotrophia_defectiva_ATCC_49176_2p4c2me  (cytosol)
   Genes: 592010.4.peg.1827

5. 2-C-methyl-D-erythritol 2,4-cyclodiphosphate synthase
   Abiotrophia_defectiva_ATCC_49176_2p4c2me -> Abiotrophia_defectiva_ATCC_49176_cmp + Abiotrophia_defectiva_ATCC_49176_2mecdp  (cytosol)
   Genes: 592010.4.peg.986

6. 2C-methyl-D-erythritol 2,4 cyclodiphosphate dehydratase
   Abiotrophia_defectiva_ATCC_49176_nadh + Abiotrophia_defectiva_ATCC_49176_2mecdp -> Abiotrophia_defectiva_ATCC_49176_h2o + Abiotrophia_defectiva_ATCC_49176_nad + Abiotrophia_defectiva_ATCC_49176_h2mb4p  (cytosol)
   Genes: 592010.4.peg.255

7. 1-hydroxy-2-methyl-2-(E)-butenyl 4-diphosphate reductase (dmpp)
   Abiotrophia_defectiva_ATCC_49176_h + Abiotrophia_defectiva_ATCC_49176_nadh + Abiotrophia_defectiva_ATCC_49176_h2mb4p -> Abiotrophia_defectiva_ATCC_49176_h2o + Abiotrophia_defectiva_ATCC_49176_nad + Abiotrophia_defectiva_ATCC_49176_dmpp  (cytosol)
   Genes: 592010.4.peg.365

8. 4-hydroxy-3-methylbut-2-enyl diphosphate reductase (NADP), reversible
   Abiotrophia_defectiva_ATCC_49176_h + Abiotrophia_defectiva_ATCC_49176_nadph + Abiotrophia_defectiva_ATCC_49176_h2mb4p <-> Abiotrophia_defectiva_ATCC_49176_nadp + Abiotrophia_defectiva_ATCC_49176_h2o + Abiotrophia_defectiva_ATCC_49176_dmpp  (cytosol)
   Genes: 592010.4.peg.365

9. 1-deoxy-D-xylulose reductoisomerase, reversible
   Abiotrophia_defectiva_ATCC_49176_h + Abiotrophia_defectiva_ATCC_49176_nadph + Abiotrophia_defectiva_ATCC_49176_dxyl5p <-> Abiotrophia_defectiva_ATCC_49176_nadp + Abiotrophia_defectiva_ATCC_49176_2me4p  (cytosol)
   Genes: 592010.4.peg.257

10. 2-C-methyl-D-erythritol 4-phosphate cytidylyltransferase
   Abiotrophia_defectiva_ATCC_49176_h + Abiotrophia_defectiva_ATCC_49176_ctp + Abiotrophia_defectiva_ATCC_49176_2me4p -> Abiotrophia_defectiva_ATCC_49176_ppi + Abiotrophia_defectiva_ATCC_49176_4c2me  (cytosol)
   Genes: 592010.4.peg.58

11. 1-hydroxy-2-methyl-2-(E)-butenyl 4-diphosphate reductase (ipdp)
   Abiotrophia_defectiva_ATCC_49176_h + Abiotrophia_defectiva_ATCC_49176_nadh + Abiotrophia_defectiva_ATCC_49176_h2mb4p -> Abiotrophia_defectiva_ATCC_49176_h2o + Abiotrophia_defectiva_ATCC_49176_nad + Abiotrophia_defectiva_ATCC_49176_ipdp  (cytosol)
   Genes: 592010.4.peg.365

12. geranylgeranyltranstransferase
   Abiotrophia_defectiva_ATCC_49176_ipdp + Abiotrophia_defectiva_ATCC_49176_ggdp -> Abiotrophia_defectiva_ATCC_49176_ppi + Abiotrophia_defectiva_ATCC_49176_pendp  (cytosol)
   Genes: 592010.4.peg.2709 or 592010.4.peg.791

13. trans-pentaprenyltranstransferase
   Abiotrophia_defectiva_ATCC_49176_ipdp + Abiotrophia_defectiva_ATCC_49176_pendp -> Abiotrophia_defectiva_ATCC_49176_ppi + Abiotrophia_defectiva_ATCC_49176_hexdp  (cytosol)
   Genes: 592010.4.peg.2709 or 592010.4.peg.791

14. trans-hexaprenyltranstransferase
   Abiotrophia_defectiva_ATCC_49176_ipdp + Abiotrophia_defectiva_ATCC_49176_hexdp -> Abiotrophia_defectiva_ATCC_49176_ppi + Abiotrophia_defectiva_ATCC_49176_hepdp  (cytosol)
   Genes: (592010.4.peg.2709 and unknown gene) or 592010.4.peg.791

15. all-trans-Heptaprenyltransferase
   Abiotrophia_defectiva_ATCC_49176_hepdp + Abiotrophia_defectiva_ATCC_49176_ipdp -> Abiotrophia_defectiva_ATCC_49176_ppi + Abiotrophia_defectiva_ATCC_49176_octdp  (cytosol)
   Genes: 592010.4.peg.791

16. di-trans,poly-cis-Decaprenyl-diphosphate:isopentenyl-diphosphate
   7 Abiotrophia_defectiva_ATCC_49176_ipdp + Abiotrophia_defectiva_ATCC_49176_ttc_ggdp -> 7 Abiotrophia_defectiva_ATCC_49176_ppi + Abiotrophia_defectiva_ATCC_49176_udcpdp  (cytosol)
   Genes: 592010.4.peg.259

17. isopentenyl-diphosphateNAD(P)+ oxidoreductase
   Abiotrophia_defectiva_ATCC_49176_h + Abiotrophia_defectiva_ATCC_49176_nadph + Abiotrophia_defectiva_ATCC_49176_h2mb4p -> Abiotrophia_defectiva_ATCC_49176_nadp + Abiotrophia_defectiva_ATCC_49176_h2o + Abiotrophia_defectiva_ATCC_49176_ipdp  (cytosol)
   Genes: 592010.4.peg.365

18. 1-deoxy-D-xylulose 5-phosphate synthase
   Abiotrophia_defectiva_ATCC_49176_h + Abiotrophia_defectiva_ATCC_49176_pyr + Abiotrophia_defectiva_ATCC_49176_g3p -> Abiotrophia_defectiva_ATCC_49176_co2 + Abiotrophia_defectiva_ATCC_49176_dxyl5p  (cytosol)
   Genes: 592010.4.peg.792

19. 4-(cytidine 5-diphospho)-2-C-methyl-D-erythritol kinase
   Acidaminococcus_fermentans_DSM_20731_atp + Acidaminococcus_fermentans_DSM_20731_4c2me -> Acidaminococcus_fermentans_DSM_20731_h + Acidaminococcus_fermentans_DSM_20731_adp + Acidaminococcus_fermentans_DSM_20731_2p4c2me  (cytosol)
   Genes: g.2555.peg.528

20. 2-C-methyl-D-erythritol 2,4-cyclodiphosphate synthase
   Acidaminococcus_fermentans_DSM_20731_2p4c2me -> Acidaminococcus_fermentans_DSM_20731_cmp + Acidaminococcus_fermentans_DSM_20731_2mecdp  (cytosol)
   Genes: g.2555.peg.1540

21. 2C-methyl-D-erythritol 2,4 cyclodiphosphate dehydratase
   Acidaminococcus_fermentans_DSM_20731_nadh + Acidaminococcus_fermentans_DSM_20731_2mecdp -> Acidaminococcus_fermentans_DSM_20731_h2o + Acidaminococcus_fermentans_DSM_20731_nad + Acidaminococcus_fermentans_DSM_20731_h2mb4p  (cytosol)
   Genes: g.2555.peg.237

22. 1-hydroxy-2-methyl-2-(E)-butenyl 4-diphosphate reductase (dmpp)
   Acidaminococcus_fermentans_DSM_20731_h + Acidaminococcus_fermentans_DSM_20731_nadh + Acidaminococcus_fermentans_DSM_20731_h2mb4p -> Acidaminococcus_fermentans_DSM_20731_h2o + Acidaminococcus_fermentans_DSM_20731_nad + Acidaminococcus_fermentans_DSM_20731_dmpp  (cytosol)
   Genes: g.2555.peg.365

23. 4-hydroxy-3-methylbut-2-enyl diphosphate reductase (NADP), reversible
   Acidaminococcus_fermentans_DSM_20731_h + Acidaminococcus_fermentans_DSM_20731_nadph + Acidaminococcus_fermentans_DSM_20731_h2mb4p <-> Acidaminococcus_fermentans_DSM_20731_h2o + Acidaminococcus_fermentans_DSM_20731_nadp + Acidaminococcus_fermentans_DSM_20731_dmpp  (cytosol)
   Genes: g.2555.peg.365

24. 1-deoxy-D-xylulose reductoisomerase, reversible
   Acidaminococcus_fermentans_DSM_20731_h + Acidaminococcus_fermentans_DSM_20731_nadph + Acidaminococcus_fermentans_DSM_20731_dxyl5p <-> Acidaminococcus_fermentans_DSM_20731_nadp + Acidaminococcus_fermentans_DSM_20731_2me4p  (cytosol)
   Genes: g.2555.peg.924

25. 2-C-methyl-D-erythritol 4-phosphate cytidylyltransferase
   Acidaminococcus_fermentans_DSM_20731_h + Acidaminococcus_fermentans_DSM_20731_ctp + Acidaminococcus_fermentans_DSM_20731_2me4p -> Acidaminococcus_fermentans_DSM_20731_ppi + Acidaminococcus_fermentans_DSM_20731_4c2me  (cytosol)
   Genes: g.2555.peg.1540

26. 1-hydroxy-2-methyl-2-(E)-butenyl 4-diphosphate reductase (ipdp)
   Acidaminococcus_fermentans_DSM_20731_h + Acidaminococcus_fermentans_DSM_20731_nadh + Acidaminococcus_fermentans_DSM_20731_h2mb4p -> Acidaminococcus_fermentans_DSM_20731_h2o + Acidaminococcus_fermentans_DSM_20731_nad + Acidaminococcus_fermentans_DSM_20731_ipdp  (cytosol)
   Genes: g.2555.peg.365

27. geranylgeranyltranstransferase
   Acidaminococcus_fermentans_DSM_20731_ipdp + Acidaminococcus_fermentans_DSM_20731_ggdp -> Acidaminococcus_fermentans_DSM_20731_ppi + Acidaminococcus_fermentans_DSM_20731_pendp  (cytosol)
   Genes: g.2555.peg.573

28. trans-pentaprenyltranstransferase
   Acidaminococcus_fermentans_DSM_20731_ipdp + Acidaminococcus_fermentans_DSM_20731_pendp -> Acidaminococcus_fermentans_DSM_20731_ppi + Acidaminococcus_fermentans_DSM_20731_hexdp  (cytosol)
   Genes: g.2555.peg.573

29. trans-hexaprenyltranstransferase
   Acidaminococcus_fermentans_DSM_20731_ipdp + Acidaminococcus_fermentans_DSM_20731_hexdp -> Acidaminococcus_fermentans_DSM_20731_ppi + Acidaminococcus_fermentans_DSM_20731_hepdp  (cytosol)
   Genes: unknown gene and g.2555.peg.573

30. isopentenyl-diphosphateNAD(P)+ oxidoreductase
   Acidaminococcus_fermentans_DSM_20731_h + Acidaminococcus_fermentans_DSM_20731_nadph + Acidaminococcus_fermentans_DSM_20731_h2mb4p -> Acidaminococcus_fermentans_DSM_20731_h2o + Acidaminococcus_fermentans_DSM_20731_nadp + Acidaminococcus_fermentans_DSM_20731_ipdp  (cytosol)
   Genes: g.2555.peg.365

31. 1-deoxy-D-xylulose 5-phosphate synthase
   Acidaminococcus_fermentans_DSM_20731_h + Acidaminococcus_fermentans_DSM_20731_pyr + Acidaminococcus_fermentans_DSM_20731_g3p -> Acidaminococcus_fermentans_DSM_20731_co2 + Acidaminococcus_fermentans_DSM_20731_dxyl5p  (cytosol)
   Genes: 591001.3.peg.1553 or 591001.3.peg.875

Genes: 592010.4.peg.1827, 592010.4.peg.365, 592010.4.peg.257, 592010.4.peg.792, 592010.4.peg.2440, 592010.4.peg.2709, 592010.4.peg.791, 592010.4.peg.259, 592010.4.peg.255, 592010.4.peg.986, 592010.4.peg.58, g.2555.peg.528, g.2555.peg.365, g.2555.peg.924, 591001.3.peg.1553, 591001.3.peg.875, g.2555.peg.573, g.2555.peg.237, g.2555.peg.1540

Subsystem: Terpenoid backbone biosynthesis